Organism: Mus musculus
Category: Metabolite Pathway / Metabolic

Summary:
A triglyceride (TG, triacylglycerol, TAG, or triacylglyceride) is an ester derived from glycerol and three fatty acids. Triglycerides are the main constituents of body fat in humans and other animals, as well as vegetable fat. They are also present in the blood to enable the bidirectional transference of adipose fat and blood glucose from the liver, and are a major component of human skin oils. (Wikipedia) De novo biosynthesis of triglycerides is also known as the phosphatidic acid pathway, and it is mainly associated with the liver and adipose tissue. All membrane-localized enzymes are coloured dark green in the image. First, dihydroxyacetone phosphate (or glycerone phosphate) from glycolysis is used by the cytosolic enzyme glycerol-3-phosphate dehydrogenase [NAD(+)] to synthesize sn-glycerol 3-phosphate. Second, the mitochondrial outer membrane enzyme glycerol-3-phosphate acyltransferase esterifies an acyl-group to the sn-1 position of sn-glycerol 3-phosphate to form 1-acyl-sn-glycerol 3-phosphate (lysophosphatidic acid or LPA). The next three steps are localized to the endoplasmic reticulum membrane. The enzyme 1-acyl-sn-glycerol-3-phosphate acyltransferase converts LPA into phosphatidic acid (1,2-diacyl-sn-glycerol 3-phosphate) by esterifying an acyl-group to the sn-2 position of the glycerol backbone. Next, magnesium-dependent phosphatidate phosphatase catalyzes the conversion of phosphatidic acid into diacylglycerol. Last, the enzyme diacylglycerol O-acyltransferase synthesizes triacylglycerol from diacylglycerol and a fatty acyl-CoA.

Reactions among these elements:
1. Dihydroxyacetone phosphate + NADH => Glycerol 3-phosphate + NAD; enzyme: Glycerol-3-phosphate dehydrogenase [NAD(+)], cytoplasmic (Gpd1)
2. Isotetracosanoyl-CoA + Glycerol 3-phosphate => Coenzyme A + LysoPA(i-24:0/0:0); enzyme: Glycerol-3-phosphate acyltransferase (Gpam)
3. LysoPA(i-24:0/0:0) + Decanoyl-CoA => Coenzyme A + PA(i-24:0/10:0); enzyme: 1-Acyl-sn-glycerol-3-phosphate acyltransferase
4. PA(i-24:0/10:0) + Water => DG(i-24:0/10:0/0:0) + Phosphate; enzyme: Phosphatidate phosphatase
5. DG(i-24:0/10:0/0:0) + Anteisotridecanoyl-CoA => TG(i-24:0/10:0/a-13:0) + Coenzyme A; enzyme: Diacylglycerol O-acyltransferase

Proteins:
Glycerol-3-phosphate dehydrogenase [NAD(+)], cytoplasmic (Gpd1, P13707)

Metabolites:
Anteisotridecanoyl-CoA; Coenzyme A; Decanoyl-CoA; DG(i-24:0/10:0/0:0); Dihydroxyacetone phosphate; Glycerol 3-phosphate; Hydrogen Ion; Isotetracosanoyl-CoA; LysoPA(i-24:0/0:0); NAD; NADH; PA(i-24:0/10:0); Phosphate; TG(i-24:0/10:0/a-13:0); Water

References:
PMID 3027100, PMID 3755721, PMID 3015943, PMID 1721057, PMID 16682971, PMID 16141072, PMID 9299423, PMID 14656967, PMID 15367102, PMID 11792863, PMID 11138012, PMID 9789033

Pathway: De Novo Triacylglycerol Biosynthesis TG(i-24:0/10:0/a-13:0) (SMP0149441)